AGORA2 Acinetobacter baumannii AB 2008 15 71: Pyrimidine catabolism
Organism: Acinetobacter baumannii AB 2008 15 71
8 reactions and 5 genes.

1. DUTP Diphosphatase (DUTPDP), EC 3.6.1.-, 3.6.1.23, 3.6.1.9
   dUTP + Water => dUMP + proton + Diphosphate  (cytosol)
   Genes: Acinetobacter_baumannii_AB_2008_15_71__.RAST.CDS.904
   Rhea 10251; KEGG R02100; MetaNetX MNXR97822

2. 5-Nucleotidase (dUMP) (NTD1), EC 3.1.3.5, 3.1.3.89
   dUMP + Water => Deoxyuridine + hydrogenphosphate  (cytosol)
   Genes: Acinetobacter_baumannii_AB_2008_15_71__.RAST.CDS.3532 or (Acinetobacter_baumannii_AB_2008_15_71__.RAST.CDS.2819 or Acinetobacter_baumannii_AB_2008_15_71__.RAST.CDS.2172)
   Rhea 29358; KEGG R02102; MetaNetX MNXR102028

3. 5-Nucleotidase (dCMP) (NTD3), EC 3.1.3.5, 3.1.3.89
   dCMP + Water => Deoxycytidine + hydrogenphosphate  (cytosol)
   Genes: Acinetobacter_baumannii_AB_2008_15_71__.RAST.CDS.3532
   Rhea 29366; KEGG R01664; MetaNetX MNXR102033

4. 5-Nucleotidase (CMP) (NTD4), EC 3.1.3.5, 3.1.3.91
   CMP + Water => Cytidine + hydrogenphosphate  (cytosol)
   Genes: Acinetobacter_baumannii_AB_2008_15_71__.RAST.CDS.3532
   Rhea 29370; KEGG R00511; MetaNetX MNXR102034

5. pyrimidine nucleoside phosphorylase cytosine (PYNP1r), EC 2.4.2.2
   cytosine + alpha-D-Ribose 1-phosphate <=> Cytidine + hydrogenphosphate  (cytosol)
   MetaNetX MNXR4547

6. 5-Nucleotidase (dTMP) (NTD5), EC 3.1.3.35, 3.1.3.5, 3.1.3.89
   dTMP + Water => hydrogenphosphate + Thymidine  (cytosol)
   Genes: Acinetobacter_baumannii_AB_2008_15_71__.RAST.CDS.3532
   Rhea 11083; KEGG R01569; MetaNetX MNXR102035

7. P1,P4-Bis(5-nucleosyl)-tetraphosphate nucleotidohydrolase (UP4GH), EC 3.6.1.17
   Water + P1,P4-Bis(5-uridyl) tetraphosphate; UppppU <=> 2 proton + UMP + UTP  (cytosol)
   Genes: Acinetobacter_baumannii_AB_2008_15_71__.RAST.CDS.3621
   MetaNetX MNXR73713

8. 5-Nucleotidase (UMP) (NTD2), EC 3.1.3.5
   Water + UMP => hydrogenphosphate + Uridine  (cytosol)
   Genes: Acinetobacter_baumannii_AB_2008_15_71__.RAST.CDS.3532
   Rhea 29362; KEGG R00963; MetaNetX MNXR102032